One subsystem of E. coli iJR904 (bioasp/meneco-pp), a genome-scale metabolic model of an organism or community that the file does not name: 121 reactions.
The model file names no subsystems; reactions are grouped by the subsystem or pathway that their identifiers have in BiGG, VMH, KEGG or MetaCyc, so a group may be only a fragment of its pathway.

1. Acyl-carrier protein synthase, EC 2.7.8.7
   Apoprotein + Coenzyme A => H+ + ACP + Adenosine 3',5'-bisphosphate  (cytosol)

2. 4-amino-4-deoxychorismate synthase, EC 2.6.1.85
   Chorismate + gln-L => glu-L + 4-amino-4-deoxychorismate  (cytosol)

3. 4-aminobenzoate synthase, EC 4.1.3.38
   4-amino-4-deoxychorismate => Pyruvate + H+ + 4-Aminobenzoate  (cytosol)

4. Dihydropteroate synthase, EC 2.5.1.15
   4-Aminobenzoate + 6-hydroxymethyl-dihydropterin pyrophosphate => Diphosphate + Dihydropteroate  (cytosol)

5. Dihydrofolate synthase, EC 6.3.2.12, 6.3.2.17
   ATP C10H12N5O13P3 + Dihydropteroate + glu-L => ADP C10H12N5O10P2 + H+ + 7,8-Dihydrofolate + Phosphate  (cytosol)

6. Dihydrofolate reductase, EC 1.5.1.3
   7,8-Dihydrofolate + H+ + Nicotinamide adenine dinucleotide phosphate - reduced <=> Nicotinamide adenine dinucleotide phosphate + 5,6,7,8-Tetrahydrofolate  (cytosol)

7. 1-deoxy-D-xylulose 5-phosphate synthase, EC 2.2.1.7
   Glyceraldehyde 3-phosphate + H+ + Pyruvate => CO2 + 1-deoxy-D-xylulose 5-phosphate  (cytosol)

8. 1-deoxy-D-xylulose reductoisomerase, EC 1.1.1.267
   1-deoxy-D-xylulose 5-phosphate + H+ + Nicotinamide adenine dinucleotide phosphate - reduced => Nicotinamide adenine dinucleotide phosphate + 2-C-methyl-D-erythritol 4-phosphate  (cytosol)

9. 2-C-methyl-D-erythritol 4-phosphate cytidylyltransferase, EC 2.7.7.60
   2-C-methyl-D-erythritol 4-phosphate + CTP C9H12N3O14P3 + H+ => 4-(cytidine 5'-diphospho)-2-C-methyl-D-erythritol + Diphosphate  (cytosol)

10. 4-(cytidine 5'-diphospho)-2-C-methyl-D-erythritol kinase, EC 2.7.1.148
   4-(cytidine 5'-diphospho)-2-C-methyl-D-erythritol + ATP C10H12N5O13P3 => ADP C10H12N5O10P2 + H+ + 2-phospho-4-(cytidine 5'-diphospho)-2-C-methyl-D-erythritol  (cytosol)

11. 2-C-methyl-D-erythritol 2,4-cyclodiphosphate synthase, EC 4.6.1.12
   2-phospho-4-(cytidine 5'-diphospho)-2-C-methyl-D-erythritol => CMP C9H12N3O8P + 2-C-methyl-D-erythritol 2,4-cyclodiphosphate  (cytosol)

12. 2C-methyl-D-erythritol 2,4 cyclodiphosphate dehydratase
   2-C-methyl-D-erythritol 2,4-cyclodiphosphate + Nicotinamide adenine dinucleotide - reduced => H2O + 1-hydroxy-2-methyl-2-(E)-butenyl 4-diphosphate + Nicotinamide adenine dinucleotide  (cytosol)

13. 1-hydroxy-2-methyl-2-(E)-butenyl 4-diphosphate reductase (dmpp), EC 1.17.1.2
   1-hydroxy-2-methyl-2-(E)-butenyl 4-diphosphate + H+ + Nicotinamide adenine dinucleotide - reduced => Dimethylallyl diphosphate + H2O + Nicotinamide adenine dinucleotide  (cytosol)

14. Isopentenyl-diphosphate D-isomerase, EC 5.3.3.2
   Isopentenyl diphosphate <=> Dimethylallyl diphosphate  (cytosol)

15. 1-hydroxy-2-methyl-2-(E)-butenyl 4-diphosphate reductase (ipdp), EC 1.17.1.2
   1-hydroxy-2-methyl-2-(E)-butenyl 4-diphosphate + H+ + Nicotinamide adenine dinucleotide - reduced => H2O + Isopentenyl diphosphate + Nicotinamide adenine dinucleotide  (cytosol)

16. Octaprenyl pyrophosphate synthase, EC 2.5.1.90
   Farnesyl diphosphate + 5 Isopentenyl diphosphate => All-trans-Octaprenyl diphosphate + 5 Diphosphate  (cytosol)

17. 1,4-dihydroxy-2-naphthoate octaprenyltransferase, EC 2.5.1.74
   1,4-Dihydroxy-2-naphthoate + H+ + All-trans-Octaprenyl diphosphate => CO2 + 2-Demethylmenaquinol 8 + Diphosphate  (cytosol)

18. Hydroxybenzoate octaprenyltransferase, EC 2.5.1.39
   4-Hydroxybenzoate + All-trans-Octaprenyl diphosphate => 3-Octaprenyl-4-hydroxybenzoate + Diphosphate  (cytosol)

19. Undecaprenyl diphosphate synthase, EC 2.5.1, 2.5.1.31, 2.5.1.
   Farnesyl diphosphate + 8 Isopentenyl diphosphate => Undecaprenyl diphosphate + 8 Diphosphate  (cytosol)

20. Pyridoxine 5'-phosphate synthase
   1-deoxy-D-xylulose 5-phosphate + Nicotinamide adenine dinucleotide + O-Phospho-4-hydroxy-L-threonine => CO2 + H+ + 2 H2O + Phosphate + Pyridoxine 5'-phosphate + Nicotinamide adenine dinucleotide - reduced  (cytosol)

21. Pyridoxine 5'-phosphate oxidase, EC 1.4.3.5
   O2 + Pyridoxine 5'-phosphate => Hydrogen peroxide + Pyridoxal 5'-phosphate  (cytosol)

22. D-alanine transaminase
   ala-D + Pyridoxal 5'-phosphate => Pyruvate + Pyridoxamine 5'-phosphate  (cytosol)

23. Hypothetical enyme, EC 3.1.3.74
   H2O + Pyridoxamine 5'-phosphate => Pyridoxamine + Phosphate  (cytosol)

24. Pyridoxamine kinase, EC 2.7.1.35
   ATP C10H12N5O13P3 + Pyridoxamine => Pyridoxamine 5'-phosphate + ADP C10H12N5O10P2 + H+  (cytosol)

25. Pyridoxamine 5'-phosphate oxidase, EC 1.4.3.5
   H2O + O2 + Pyridoxamine 5'-phosphate => Hydrogen peroxide + Pyridoxal 5'-phosphate + Ammonium  (cytosol)

26. Alanine transaminase
   ala-L + Pyridoxal 5'-phosphate => Pyruvate + Pyridoxamine 5'-phosphate  (cytosol)

27. Pyridoxine 5-phosphate phosphatase, EC 3.1.3.74
   H2O + Pyridoxine 5'-phosphate => Pyridoxine + Phosphate  (cytosol)

28. Thiazole phosphate synthesis
   ATP C10H12N5O13P3 + cys-L + 1-deoxy-D-xylulose 5-phosphate + tyr-L => H+ + 4-Hydroxy-benzyl alcohol + AMP C10H12N5O7P + 4-Methyl-5-(2-phosphoethyl)-thiazole + CO2 + ala-L + H2O + Diphosphate  (cytosol)

29. Thiamine-phosphate diphosphorylase, EC 2.5.1.3
   2-Methyl-4-amino-5-hydroxymethylpyrimidine diphosphate + 4-Methyl-5-(2-phosphoethyl)-thiazole + H+ => Thiamin monophosphate + Diphosphate  (cytosol)

30. Thiamine-phosphate kinase, EC 2.7.4.16
   ATP C10H12N5O13P3 + Thiamin monophosphate => ADP C10H12N5O10P2 + Thiamine diphosphate  (cytosol)

31. 2-oxoglutarate decarboxylase, EC 4.1.1.71
   2-Oxoglutarate + H+ + Thiamine diphosphate => CO2 + Succinate semialdehyde-thiamin diphosphate anion  (cytosol)

32. Thiamin pyrophosphatase, EC 3.6.1, 3.6.1.-, 3.6.1.15
   H2O + Thiamine diphosphate => H+ + Thiamin monophosphate + Phosphate  (cytosol)

33. 8-amino-7-oxononanoate synthase, EC 2.3.1.47
   ala-L + H+ + Pimeloyl-CoA <=> CO2 + Coenzyme A + 8-Amino-7-oxononanoate  (cytosol)

34. Adenosylmethionine-8-amino-7-oxononanoate transaminase, EC 2.6.1.62
   8-Amino-7-oxononanoate + S-Adenosyl-L-methionine <=> 7,8-Diaminononanoate + S-Adenosyl-4-methylthio-2-oxobutanoate  (cytosol)

35. Dethiobiotin synthase, EC 6.3.3.3
   ATP C10H12N5O13P3 + CO2 + 7,8-Diaminononanoate => ADP C10H12N5O10P2 + 3 H+ + Phosphate + Dethiobiotin  (cytosol)

36. Biotin synthase, EC 2.8.1.6
   S-Adenosyl-L-methionine + Dethiobiotin + Sulfur => H+ + Biotin + dad-5 + met-L  (cytosol)

37. 5'-deoxyadenosine nuclosidase
   dad-5 + H2O => 5'-deoxyribose + Adenine  (cytosol)

38. Glutamyl-tRNA synthetase, EC 6.1.1, 6.1.1.17, 6.1.1.24
   ATP C10H12N5O13P3 + glu-L + TRNA (Glu) => Diphosphate + AMP C10H12N5O7P + L-Glutamyl-tRNA(Glu)  (cytosol)

39. Glutamyl-tRNA reductase, EC 1.2.1.70
   L-Glutamyl-tRNA(Glu) + H+ + Nicotinamide adenine dinucleotide phosphate - reduced => L-Glutamate 1-semialdehyde + Nicotinamide adenine dinucleotide phosphate + TRNA (Glu)  (cytosol)

40. Glutamate-1-semialdehyde aminotransferase, EC 5.4.3.8
   L-Glutamate 1-semialdehyde <=> 5-Amino-4-oxopentanoate  (cytosol)

41. O-Phospho-4-hydroxy-L-threonine:2-oxoglutarate aminotransferase, EC 2.6.1.52
   glu-L + 2-Oxo-3-hydroxy-4-phosphobutanoate <=> 2-Oxoglutarate + O-Phospho-4-hydroxy-L-threonine  (cytosol)

42. 4-Hydroxy-L-threonine synthase, EC 4.2.3, 4.2.3.1
   H2O + O-Phospho-4-hydroxy-L-threonine => 4-Hydroxy-L-threonine + Phosphate  (cytosol)

43. Adenosyl cobinamide kinase, EC 2.7.1.156
   Adenosyl cobinamide + ATP C10H12N5O13P3 => ADP C10H12N5O10P2 + H+ + Adenosyl cobinamide phosphate  (cytosol)

44. Adenosylcobalamin 5'-phosphate synthase, EC 2.7.8.26
   Adenosine-GDP-cobinamide + N1-(alpha-D-ribosyl)-5,6-dimethylbenzimidazole => H+ + GMP C10H12N5O8P + Adenosylcobalamin  (cytosol)

45. Cob(I)alamin adenosyltransferase, EC 2.5.1.17
   ATP C10H12N5O13P3 + Cob(I)alamin + H+ <=> Adenosylcobalamin + Inorganic triphosphate  (cytosol)

46. 4-amino-2-methyl-5-phosphomethylpyrimidine synthetase
   5-amino-1-(5-phospho-D-ribosyl)imidazole + H2O + Nicotinamide adenine dinucleotide => 3 H+ + 4-Amino-2-methyl-5-phosphomethylpyrimidine + 2 Formate + Nicotinamide adenine dinucleotide - reduced  (cytosol)

47. Phosphomethylpyrimidine kinase, EC 2.7.4.7
   4-Amino-2-methyl-5-phosphomethylpyrimidine + ATP C10H12N5O13P3 => ADP C10H12N5O10P2 + 2-Methyl-4-amino-5-hydroxymethylpyrimidine diphosphate  (cytosol)

48. Aspartate 1-decarboxylase, EC 4.1.1.11, 4.1.1.15
   asp-L + H+ => CO2 + ala-B  (cytosol)

49. Pantothenate synthase, EC 6.3.2.1
   ala-B + ATP C10H12N5O13P3 + (R)-Pantoate => H+ + Diphosphate + AMP C10H12N5O7P + (R)-Pantothenate  (cytosol)

50. L-aspartate oxidase
   asp-L + Menaquinone 8 => H+ + Menaquinol 8 + Iminoaspartate  (cytosol)

51. Quinolinate synthase, EC 2.5.1.72
   Dihydroxyacetone phosphate + Iminoaspartate => 2 H2O + Quinolinate + Phosphate  (cytosol)

52. Nicotinate-nucleotide diphosphorylase (carboxylating), EC 2.4.2.19
   2 H+ + 5-Phospho-alpha-D-ribose 1-diphosphate + Quinolinate => CO2 + Diphosphate + Nicotinate D-ribonucleotide  (cytosol)

53. Nicotinate-nucleotide dimethylbenzimidazole phosphoribosyltransferase, EC 2.4.2.21
   5,6-Dimethylbenzimidazole + Nicotinate D-ribonucleotide => H+ + Nicotinate + N1-(5-Phospho-alpha-D-ribosyl)-5,6-dimethylbenzimidazole  (cytosol)

54. Nicotinic acid mononucleotide pyrophosphorylase, EC 6.3.4.21
   ATP C10H12N5O13P3 + H2O + Nicotinate + 5-Phospho-alpha-D-ribose 1-diphosphate => ADP C10H12N5O10P2 + Diphosphate + Phosphate + Nicotinate D-ribonucleotide  (cytosol)

55. L-aspartate oxidase, EC 1.5.99
   asp-L + Fumarate => Succinate + H+ + Iminoaspartate  (cytosol)

56. Biotin sulfoxide reductase
   D-biotin d-sulfoxide + H+ + Nicotinamide adenine dinucleotide - reduced => H2O + Biotin + Nicotinamide adenine dinucleotide  (cytosol)

57. Biotin sulfoxide reductase, EC 1.-.-.-
   D-biotin d-sulfoxide + H+ + Nicotinamide adenine dinucleotide phosphate - reduced => Nicotinamide adenine dinucleotide phosphate + H2O + Biotin  (cytosol)

58. 3,4-Dihydroxy-2-butanone-4-phosphate synthase, EC 4.1.99.12
   ru5p-D => H+ + 3,4-dihydroxy-2-butanone 4-phosphate + Formate  (cytosol)

59. Riboflavin synthase, EC 2.5.1.78, 2.5.1.9
   4-(1-D-Ribitylamino)-5-aminouracil + 3,4-dihydroxy-2-butanone 4-phosphate => 6,7-Dimethyl-8-(1-D-ribityl)lumazine + 2 H2O + Phosphate  (cytosol)

60. Riboflavin synthase, EC 2.5.1.9
   2 6,7-Dimethyl-8-(1-D-ribityl)lumazine => 4-(1-D-Ribitylamino)-5-aminouracil + Riboflavin C17H20N4O6  (cytosol)

61. Flavin reductase, EC 1.5.1.30, 1.5.1.41
   H+ + Nicotinamide adenine dinucleotide phosphate - reduced + Riboflavin C17H20N4O6 => Nicotinamide adenine dinucleotide phosphate + Reduced riboflavin  (cytosol)

62. Riboflavin kinase, EC 2.7.1.26
   ATP C10H12N5O13P3 + Riboflavin C17H20N4O6 => ADP C10H12N5O10P2 + H+ + FMN C17H19N4O9P  (cytosol)

63. FMN adenylyltransferase, EC 2.7.7.2
   ATP C10H12N5O13P3 + FMN C17H19N4O9P + H+ => Diphosphate + Flavin adenine dinucleotide oxidized  (cytosol)

64. FMN reductase, EC 1.5.1.-, 1.5.1.36, 1.5.1.39
   FMN C17H19N4O9P + H+ + Nicotinamide adenine dinucleotide - reduced => Reduced FMN + Nicotinamide adenine dinucleotide  (cytosol)

65. FMN reductase, EC 1.5.1.-, 1.5.1.38, 1.5.1.39
   FMN C17H19N4O9P + H+ + Nicotinamide adenine dinucleotide phosphate - reduced => Nicotinamide adenine dinucleotide phosphate + Reduced FMN  (cytosol)

66. 2,3-dihydroxybenzoylserine hydrolase
   2,3-dihydroxybenzoylserine + H2O => 2,3-Dihydroxybenzoate + ser-L  (cytosol)

67. 2,3-dihydro-2,3-dihydroxybenzoate dehydrogenase, EC 1.3.1.28
   2,3-Dihydro-2,3-dihydroxybenzoate + Nicotinamide adenine dinucleotide <=> H+ + 2,3-Dihydroxybenzoate + Nicotinamide adenine dinucleotide - reduced  (cytosol)

68. (L-seryl)adenylate synthase
   ATP C10H12N5O13P3 + H+ + ser-L <=> L-seryl-AMP + Diphosphate  (cytosol)

69. Enterochelin synthase
   3 (2,3-Dihydroxybenzoyl)adenylate + 3 L-seryl-AMP => 9 H+ + Enterochelin + 6 AMP C10H12N5O7P  (cytosol)

70. 2-dehydropantoate 2-reductase, EC 1.1.1.169
   2-Dehydropantoate + H+ + Nicotinamide adenine dinucleotide phosphate - reduced => Nicotinamide adenine dinucleotide phosphate + (R)-Pantoate  (cytosol)

71. 1-Deoxy-D-xylulose kinase, EC 2.7.1
   ATP C10H12N5O13P3 + 1-deoxy-D-xylulose => ADP C10H12N5O10P2 + H+ + 1-deoxy-D-xylulose 5-phosphate  (cytosol)

72. Erythrose 4-phosphate dehydrogenase, EC 1.2.1.72
   D-Erythrose 4-phosphate + H2O + Nicotinamide adenine dinucleotide <=> 2 H+ + 4-Phospho-D-erythronate + Nicotinamide adenine dinucleotide - reduced  (cytosol)

73. FAD reductase, EC 1.5.1.36, 1.5.1.37, 1.5.1.45
   Flavin adenine dinucleotide oxidized + H+ + Nicotinamide adenine dinucleotide - reduced => Flavin adenine dinucleotide reduced + Nicotinamide adenine dinucleotide  (cytosol)

74. FAD reductase, EC 1.5.1.30, 1.5.1.45
   Flavin adenine dinucleotide oxidized + H+ + Nicotinamide adenine dinucleotide phosphate - reduced => Nicotinamide adenine dinucleotide phosphate + Flavin adenine dinucleotide reduced  (cytosol)

75. Fe(III) reduction
   Flavin adenine dinucleotide reduced + 2 Iron (Fe3+) => 2 H+ + 2 Fe2+ + Flavin adenine dinucleotide oxidized  (cytosol)

76. Ferrochelatase, EC 4.99.1.1
   Fe2+ + Protoporphyrin => 2 H+ + Protoheme C34H30FeN4O4  (cytosol)

77. Heme O synthase, EC 2.5.1.-
   Farnesyl diphosphate + H2O + Protoheme C34H30FeN4O4 => Diphosphate + Heme O C49H56FeN4O5  (cytosol)

78. GDP diphosphokinase, EC 2.7.6.5
   ATP C10H12N5O13P3 + GDP C10H12N5O11P2 => Guanosine 3',5'-bis(diphosphate) + H+ + AMP C10H12N5O7P  (cytosol)

79. Glutathione oxidoreductase, EC 1.8.1.7
   Oxidized glutathione + H+ + Nicotinamide adenine dinucleotide phosphate - reduced <=> 2 Reduced glutathione + Nicotinamide adenine dinucleotide phosphate  (cytosol)

80. Formaldehyde glutathione ligase (spontaneous), EC 4.4.1.22
   Formaldehyde + Reduced glutathione <=> Hydroxymethylglutathione  (cytosol)

81. Glutathione hydralase (periplasmic), EC 3.4.19, 3.4.19.13
   Reduced glutathione + H2O => glu-L + Cys Gly C5H10N2O3S  (periplasm)

82. Glutathione synthetase, EC 6.3.2.3
   ATP C10H12N5O13P3 + Gamma-L-Glutamyl-L-cysteine + Glycine => Reduced glutathione + ADP C10H12N5O10P2 + H+ + Phosphate  (cytosol)

83. GTP cyclohydrolase I, EC 3.5.4.16
   GTP C10H12N5O14P3 + H2O => 2-Amino-4-hydroxy-6-(erythro-1,2,3-trihydroxypropyl)dihydropteridine triphosphate + H+ + Formate  (cytosol)

84. Dihydroneopterin triphosphate 2'-epimerase, EC 5.1.99.
   2-Amino-4-hydroxy-6-(erythro-1,2,3-trihydroxypropyl)dihydropteridine triphosphate <=> Dihydromonapterin-triphosphate  (cytosol)

85. Dihydroneopterin triphosphate pyrophosphatase, EC 3.6.1.67
   2-Amino-4-hydroxy-6-(erythro-1,2,3-trihydroxypropyl)dihydropteridine triphosphate + H2O => Dihydroneopterin monophosphate + H+ + Diphosphate  (cytosol)

86. Dihydroneopterin monophosphate dephosphorylase, EC 3.6.1, 3.6.1.-
   Dihydroneopterin monophosphate + H2O => Phosphate + Dihydroneopterin  (cytosol)

87. GTP cyclohydrolase II (25drapp), EC 3.5.4.25
   GTP C10H12N5O14P3 + 3 H2O => 2,5-Diamino-6-(ribosylamino)-4-(3H)-pyrimidinone 5'-phosphate + 2 H+ + Diphosphate + Formate  (cytosol)

88. Diaminohydroxyphosphoribosylaminopryrimidine deaminase (25drapp), EC 3.5.4.26
   2,5-Diamino-6-(ribosylamino)-4-(3H)-pyrimidinone 5'-phosphate + H2O + H+ => 5-Amino-6-(5'-phosphoribosylamino)uracil + Ammonium  (cytosol)

89. GTP diphosphokinase, EC 2.7.6.5
   ATP C10H12N5O13P3 + GTP C10H12N5O14P3 => H+ + AMP C10H12N5O7P + Guanosine 3'-diphosphate 5'-triphosphate  (cytosol)

90. Guanosine-5'-triphosphate,3'-diphosphate diphosphatase, EC 3.6.1.11, 3.6.1.40
   Guanosine 3'-diphosphate 5'-triphosphate + H2O => Guanosine 3',5'-bis(diphosphate) + H+ + Phosphate  (cytosol)

91. Hydroxyethylthiazole kinase, EC 2.7.1.50
   4-Methyl-5-(2-hydroxyethyl)-thiazole + ATP C10H12N5O13P3 => ADP C10H12N5O10P2 + H+ + 4-Methyl-5-(2-phosphoethyl)-thiazole  (cytosol)

92. Hydroxymethylbilane synthase, EC 2.5.1.61, 4.3.1.8
   H2O + 4 Porphobilinogen => Hydroxymethylbilane + 4 Ammonium  (cytosol)

93. Hydroxymethylpyrimidine kinase (ATP), EC 2.7.1.49
   4-Amino-5-hydroxymethyl-2-methylpyrimidine + ATP C10H12N5O13P3 => ADP C10H12N5O10P2 + H+ + 4-Amino-2-methyl-5-phosphomethylpyrimidine  (cytosol)

94. 6-hydroxymethyl-dihydropterin pyrophosphokinase, EC 2.7.6.3
   6-hydroxymethyl dihydropterin + ATP C10H12N5O13P3 => H+ + AMP C10H12N5O7P + 6-hydroxymethyl-dihydropterin pyrophosphate  (cytosol)

95. Isochorismate synthase, EC 5.4.4.2
   Chorismate <=> Isochorismate  (cytosol)

96. Isochorismatase, EC 3.3.2.1
   H2O + Isochorismate => Pyruvate + 2,3-Dihydro-2,3-dihydroxybenzoate  (cytosol)

97. NAD diphosphatase, EC 3.6.1.22, 3.6.1.9
   H2O + Nicotinamide adenine dinucleotide => NMN C11H14N2O8P + 2 H+ + AMP C10H12N5O7P  (cytosol)

98. Nicotinamide-nucleotide adenylyltransferase, EC 2.7.7.1, 2.7.7.18
   ATP C10H12N5O13P3 + H+ + NMN C11H14N2O8P => Diphosphate + Nicotinamide adenine dinucleotide  (cytosol)

99. Nicotinamide-nucleotide amidase, EC 3.5.1.42
   H2O + NMN C11H14N2O8P => Ammonium + Nicotinate D-ribonucleotide  (cytosol)

100. NMN nucleosidase, EC 3.2.2.14
   H2O + NMN C11H14N2O8P => H+ + Alpha-D-Ribose 5-phosphate + Nicotinamide  (cytosol)

101. NAD kinase, EC 2.7.1.23
   ATP C10H12N5O13P3 + Nicotinamide adenine dinucleotide => ADP C10H12N5O10P2 + Nicotinamide adenine dinucleotide phosphate + H+  (cytosol)

102. NAD nucleosidase, EC 3.2.2.5, 3.2.2.6, 3.5.1.-
   H2O + Nicotinamide adenine dinucleotide => H+ + Nicotinamide + ADPribose C15H21N5O14P2  (cytosol)

103. NADP phosphatase, EC 3.1.3.-, 3.1.3.1, 3.1.3.2
   H2O + Nicotinamide adenine dinucleotide phosphate => Phosphate + Nicotinamide adenine dinucleotide  (cytosol)

104. NAD synthase (nh3), EC 6.3.1.5, 6.3.5.1
   ATP C10H12N5O13P3 + Deamino-NAD+ + Ammonium => H+ + Diphosphate + Nicotinamide adenine dinucleotide + AMP C10H12N5O7P  (cytosol)

105. 2-Octaprenyl-3-methyl-6-methoxy-1,4-benzoquinol hydroxylase (anaerobic)
   2-Octaprenyl-3-methyl-6-methoxy- 1,4-benzoquinol + 2 ATP C10H12N5O13P3 + 3 H2O + Nicotinamide adenine dinucleotide => 2 ADP C10H12N5O10P2 + 3 H+ + 2-Octaprenyl-3-methyl-5-hydroxy-6-methoxy-1,4-benzoquinol + 2 Phosphate + Nicotinamide adenine dinucleotide - reduced  (cytosol)

106. 3-Dimethylubiquinonol 3-methyltransferase, EC 2.1.1.64
   2-Octaprenyl-3-methyl-5-hydroxy-6-methoxy-1,4-benzoquinol + S-Adenosyl-L-methionine => H+ + Ubiquinol-8 + S-Adenosyl-L-homocysteine  (cytosol)

107. 2-Octaprenylphenol hydroxylase
   2-Octaprenylphenol + 0.5 O2 => 2-Octaprenyl-6-hydroxyphenol  (cytosol)

108. 2-octaprenyl-6-hydroxyphenol methylase, EC 2.1.1.222
   2-Octaprenyl-6-hydroxyphenol + S-Adenosyl-L-methionine => H+ + 2-Octaprenyl-6-methoxyphenol + S-Adenosyl-L-homocysteine  (cytosol)

109. 2-octaprenyl-6-methoxyphenol hydroxylase
   2-Octaprenyl-6-methoxyphenol + 0.5 O2 => 2-Octaprenyl-6-methoxy-1,4-benzoquinol  (cytosol)

110. 2-Octaprenylphenol hydroxylase (anaerobic)
   2-Octaprenylphenol + 2 ATP C10H12N5O13P3 + 3 H2O + Nicotinamide adenine dinucleotide => 2 ADP C10H12N5O10P2 + 3 H+ + 2 Phosphate + 2-Octaprenyl-6-hydroxyphenol + Nicotinamide adenine dinucleotide - reduced  (cytosol)

111. Pyrimidine phosphatase, EC 3.1.3.-, 3.1.3.104
   5-Amino-6-(5'-phosphoribitylamino)uracil + H2O => 4-(1-D-Ribitylamino)-5-aminouracil + Phosphate  (cytosol)

112. S-Formylglutathione hydralase, EC 3.1.2.12
   S-Formylglutathione + H2O => Reduced glutathione + H+ + Formate  (cytosol)

113. O-succinylbenzoate-CoA synthase, EC 4.2.1.113
   2-Succinyl-6-hydroxy-2,4-cyclohexadiene-1-carboxylate => O-Succinylbenzoate + H2O  (cytosol)

114. O-succinylbenzoate-CoA ligase, EC 6.2.1.26
   ATP C10H12N5O13P3 + Coenzyme A + O-Succinylbenzoate => O-Succinylbenzoyl-CoA + Diphosphate + AMP C10H12N5O7P  (cytosol)

115. Thiamine kinase, EC 2.7.1.89
   ATP C10H12N5O13P3 + Thiamin => ADP C10H12N5O10P2 + H+ + Thiamin monophosphate  (cytosol)

116. Triphosphoribosyl-dephospho-CoA synthase, EC 2.4.2.52
   ATP C10H12N5O13P3 + Dephospho-CoA => 2'-(5''-triphosphoribosyl)-3'-dephospho-CoA + Adenine  (cytosol)

117. Uroporphyrinogen methyltransferase, EC 2.1.1.107
   2 S-Adenosyl-L-methionine + Uroporphyrinogen III => H+ + Dihydrosirohydrochlorin + 2 S-Adenosyl-L-homocysteine  (cytosol)

118. Sirohydrochlorin dehydrogenase (NAD), EC 1.3.1.76
   Dihydrosirohydrochlorin + Nicotinamide adenine dinucleotide => H+ + Sirohydrochlorin + Nicotinamide adenine dinucleotide - reduced  (cytosol)

119. Uroporphyrinogen decarboxylase (uroporphyrinogen III), EC 4.1.1.37
   4 H+ + Uroporphyrinogen III => Coproporphyrinogen III + 4 CO2  (cytosol)

120. Coproporphyrinogen oxidase (O2 required), EC 1.3.3.3
   Coproporphyrinogen III + 2 H+ + O2 => 2 CO2 + 2 H2O + Protoporphyrinogen IX  (cytosol)

121. Protoporphyrinogen oxidase (aerobic), EC 1.3.3.4
   1.5 O2 + Protoporphyrinogen IX => 3 H2O + Protoporphyrin  (cytosol)

Subsystem: Cofactor and Prosthetic Group Biosynthesis